AGORA2 Streptococcus mutans G123: genome-scale metabolic model of Streptococcus mutans G123 (version 2.01)
AGORA2 reconstructs the metabolism of human-associated microbes: drafts from KBase/ModelSEED refined with the DEMETER pipeline (Heinken et al. 2023, PMID 36658342).

The model has 1375 reactions, 1329 metabolites and 881 genes. Metabolites by compartment: cytosol 1170, extracellular space 159.

Subsystems (reactions, genes):
- Exchange/demand reaction: 169, 125
- Transport, extracellular: 151, 109
- Glycerophospholipid metabolism: 129, 39
- Fatty acid synthesis: 108, 6
- Cell wall biosynthesis: 61, 35
- Nucleotide interconversion: 55, 46
- Glycolysis/gluconeogenesis: 30, 45
- Xenobiotics metabolism: 27, 17
- Valine, leucine, and isoleucine metabolism: 26, 20
- Folate metabolism: 26, 29
- Methionine and cysteine metabolism: 25, 34
- Pyrimidine synthesis: 22, 16
- Starch and sucrose metabolism: 20, 13
- Arginine and proline metabolism: 19, 19
- Peptide metabolism: 18, 3
- Ubiquinone and other terpenoid-quinone biosynthesis: 16, 1
- Pyruvate metabolism: 16, 27
- Flavonoid, isoflavonoid, and polyphenol metabolism: 15, 11
- Histidine metabolism: 15, 17
- Pyrimidine catabolism: 15, 16
- Tryptophan metabolism: 14, 14
- Aminosugar metabolism: 14, 16
- Fructose and mannose metabolism: 14, 23
- NAD metabolism: 14, 16
- Purine catabolism: 13, 15
- Glycine, serine, alanine, and threonine metabolism: 13, 14
- Phenylalanine metabolism: 13, 19
- Pentose phosphate pathway: 13, 17
- Reactions with no subsystem: 12, 14
- Galactose metabolism: 11, 17
- Plant polysaccharide degradation: 11, 5
- Pentose and glucuronate interconversions: 11, 13
- Fatty acid oxidation: 11, 12
- Purine synthesis: 11, 11
- Lysine metabolism: 10, 10
- CoA synthesis: 10, 11
- Vitamin B12 metabolism: 10, 1
- Propanoate metabolism: 9, 16
- Vitamin B6 metabolism: 8, 10
- Urea cycle: 8, 7
- Alanine and aspartate metabolism: 8, 9
- Glutamate metabolism: 8, 13
- Sulfur metabolism: 7, 9
- Citric acid cycle: 7, 10
- Heme synthesis: 7, 2
- Squalene and cholesterol synthesis: 7, 14
- Terpenoid backbone biosynthesis: 6, 3
- Vitamin B2 metabolism: 6, 11
- Miscellaneous: 6, 10
- Inositol phosphate metabolism: 6, 6
- Thiamine metabolism: 6, 7
- Tyrosine metabolism: 5, 12
- Beta-alanine metabolism: 5, 9
- Butanoate metabolism: 5, 9
- Glutathione metabolism: 5, 7
- O-glycan degradation: 5, 2
- Nucleotide salvage pathway: 4, 7
- N-glycan degradation: 4, 2
- Drug metabolism: 4, 3
- Nucleotide sugar metabolism: 4, 8
- Tetrahydrobiopterin metabolism: 4, 4
- Cholesterol metabolism: 4, 3
- Lipopolysaccharide biosynthesis: 4, 6
- Vitamin A metabolism: 4, 5
- Unassigned: 4, 9
- Sphingolipid metabolism: 3, 1
- Ascorbate and aldarate metabolism: 3, 4
- Glyoxylate and dicarboxylate metabolism: 3, 4
- Benzoate degradation: 2, 4
- Zeatin biosynthesis: 2, 2
- Aminobenzoate degradation: 2, 2
- Atrazine degradation: 2, 2
- C5-branched dibasic acid metabolism: 2, 3
- Methane metabolism: 2, 1
- Bile acid metabolism: 2, 3
- tRNA Charging: 2, 1
- Histone phosphorylation: 2, 6
- Limonene and pinene degradation: 2, 2
- ROS detoxification: 2, 3
- Taurine and hypotaurine metabolism: 2, 2
- Steroid metabolism: 1, 1
- Biotin metabolism: 1, 4
- Toluene degradation: 1, 1
- Geraniol degradation: 1, 2
- Biosynthesis of siderophore group nonribosomal peptides: 1, 4
- Primary amine metabolism: 1, 2
- Cyanoamino acid metabolism: 1, 2
- Oxidative phosphorylation: 1, 2
- Lipoate metabolism: 1, 1
- Carbon fixation in photosynthetic organisms: 1, 1
- Selenoamino acid metabolism: 1, 4
- Others: 1, 3
- CoA catabolism: 1, 1
- Bile acid synthesis: 1, 2